Phenylobacterium-zucineum (paromita98/RECONSTRUCTION-OF-GENOME-SCALE-METABOLIC-MODEL): stachyose degradation
Organism: Phenylobacterium zucineum
4 reactions and 2 genes.

- UTP + Glucose-1-phosphate <-> PPi + UDP-glucose in the cytosol. UTP:alpha-D-glucose-1-phosphate uridylyltransferase (EC 2.7.7.64, 2.7.7.9), encoded by NC_011144_1_3386911_3387759.
- UDP-glucose <-> UDP-galactose in the cytosol. UDPglucose 4-epimerase (EC 5.1.3.2), encoded by NC_011144_1_2314183_2313191.
- UDP-N-acetylglucosamine <-> UDP-N-acetyl-D-galactosamine in the cytosol. UDP-N-acetyl-D-glucosamine 4-epimerase (EC 5.1.3.2), encoded by NC_011144_1_2314183_2313191.
- dTDPglucose <-> dTDP-galactose in the cytosol. dTDPglucose 4-epimerase (EC 5.1.3.2), encoded by NC_011144_1_2314183_2313191.